Pathway: Biosynthesis of cofactors - Moraxella catarrhalis 25240
KEGG pathway mcs01240
Organism: Moraxella catarrhalis 25240 (Prokaryotes > Bacteria > other Gammaproteobacteria > Moraxella)
Projected from a reference pathway through KEGG orthologs, so not all of it need apply to this organism.
Class: Pathway map

Heme biosynthesis, plants and bacteria, glutamate => heme (module M00121, complete in this genome):
1) L-Glutamate => L-Glutamyl-tRNA(Glu). tRNA(Glu) + L-Glutamate + ATP <=> L-Glutamyl-tRNA(Glu) + Diphosphate + AMP (R05578, EC 6.1.1.17). Catalysed by glutamyl-tRNA synthetase: gltX (DR90_184).
2) L-Glutamyl-tRNA(Glu) => (S)-4-Amino-5-oxopentanoate. L-Glutamyl-tRNA(Glu) + NADPH + H+ <=> (S)-4-Amino-5-oxopentanoate + tRNA(Glu) + NADP+ (R04109, EC 1.2.1.70). Catalysed by glutamyl-tRNA reductase: hemA (DR90_1713).
3) (S)-4-Amino-5-oxopentanoate => 5-Aminolevulinate. 5-Aminolevulinate <=> (S)-4-Amino-5-oxopentanoate (R02272, EC 5.4.3.8). Catalysed by glutamate-1-semialdehyde 2,1-aminomutase: hemL (DR90_1693).
4) 5-Aminolevulinate => Porphobilinogen. 2 5-Aminolevulinate <=> Porphobilinogen + 2 H2O (R00036, EC 4.2.1.24). Catalysed by porphobilinogen synthase: DR90_1451.
5) Porphobilinogen => Hydroxymethylbilane. 4 Porphobilinogen + H2O <=> Hydroxymethylbilane + 4 Ammonia (R00084, EC 2.5.1.61). Catalysed by hydroxymethylbilane synthase: hemC (DR90_60).
6) Hydroxymethylbilane => Uroporphyrinogen III. Hydroxymethylbilane <=> Uroporphyrinogen III + H2O (R03165, EC 4.2.1.75). Catalysed by uroporphyrinogen-III synthase: DR90_59.
7) Uroporphyrinogen III => Coproporphyrinogen III. Uroporphyrinogen III <=> Coproporphyrinogen III + 4 CO2 (R03197, EC 4.1.1.37). Catalysed by uroporphyrinogen decarboxylase: hemE (DR90_695).
8) Coproporphyrinogen III => Protoporphyrinogen IX. Coproporphyrinogen III + Oxygen <=> Protoporphyrinogen IX + 2 CO2 + 2 H2O (R03220, EC 1.3.3.3). Catalysed by coproporphyrinogen III oxidase: hemF (DR90_514). Alternatively: Coproporphyrinogen III + 2 S-Adenosyl-L-methionine <=> Protoporphyrinogen IX + 2 CO2 + 2 L-Methionine + 2 5'-Deoxyadenosine (R06895, EC 1.3.98.3). Catalysed by oxygen-independent coproporphyrinogen III oxidase: hemN (DR90_340).
9) Protoporphyrinogen IX => Protoporphyrin. Protoporphyrinogen IX + 3 Acceptor <=> Protoporphyrin + 3 Reduced acceptor (R12605, EC 1.3.99.-). Catalysed by protoporphyrinogen IX oxidase: DR90_1488.
10) Protoporphyrin => Heme. Protoporphyrin + Fe2+ <=> Heme + 2 H+ (R00310, EC 4.98.1.1). Catalysed by protoporphyrin/coproporphyrin ferrochelatase: hemH (DR90_1581).

Siroheme biosynthesis, glutamyl-tRNA => siroheme (module M00846, complete in this genome):
1) L-Glutamyl-tRNA(Glu) => (S)-4-Amino-5-oxopentanoate. Reaction R04109 (hemA), as in step 2 of module M00121.
2) (S)-4-Amino-5-oxopentanoate => 5-Aminolevulinate. Reaction R02272 (hemL), as in step 3 of module M00121.
3) 5-Aminolevulinate => Porphobilinogen. Reaction R00036 (DR90_1451), as in step 4 of module M00121.
4) Porphobilinogen => Hydroxymethylbilane. Reaction R00084 (hemC), as in step 5 of module M00121.
5) Hydroxymethylbilane => Uroporphyrinogen III. Reaction R03165 (DR90_59), as in step 6 of module M00121.
6) Uroporphyrinogen III => Precorrin 2. 2 S-Adenosyl-L-methionine + Uroporphyrinogen III <=> 2 S-Adenosyl-L-homocysteine + Precorrin 2 (R03194, EC 2.1.1.107). Catalysed by uroporphyrin-III C-methyltransferase / precorrin-2 dehydrogenase / sirohydrochlorin ferrochelatase: cobA (DR90_776).
7) Precorrin 2 => Sirohydrochlorin. Precorrin 2 + NAD+ <=> Sirohydrochlorin + NADH + H+ (R03947, EC 1.3.1.76). Catalysed by uroporphyrin-III C-methyltransferase / precorrin-2 dehydrogenase / sirohydrochlorin ferrochelatase: cobA.
8) Sirohydrochlorin => Siroheme. Siroheme + 2 H+ <=> Fe2+ + Sirohydrochlorin (R02864, EC 4.99.1.4). Catalysed by uroporphyrin-III C-methyltransferase / precorrin-2 dehydrogenase / sirohydrochlorin ferrochelatase: cobA.

Pyrimidine ribonucleotide biosynthesis, UMP => UDP/UTP,CDP/CTP (module M00052, complete in this genome):
1) UMP <=> UDP. ATP + UMP <=> ADP + UDP (R00158, EC 2.7.4.22). Catalysed by uridylate kinase: pyrH (DR90_1382).
2) UDP <=> UTP. ATP + UDP <=> ADP + UTP (R00156, EC 2.7.4.6). Catalysed by nucleoside-diphosphate kinase: ndk (DR90_1046).
3) UTP => CTP. ATP + UTP + Ammonia <=> ADP + Orthophosphate + CTP (R00571, EC 6.3.4.2). Catalysed by CTP synthase: pyrG (DR90_601). Alternatively: ATP + UTP + L-Glutamine + H2O <=> ADP + Orthophosphate + CTP + L-Glutamate (R00573, EC 6.3.4.2). Catalysed by CTP synthase: pyrG.
4) CTP <=> CDP. ATP + CDP <=> ADP + CTP (R00570, EC 2.7.4.6). Catalysed by nucleoside-diphosphate kinase: ndk.

NAD biosynthesis, aspartate => quinolinate => NAD (module M00115, complete in this genome):
1) L-Aspartate => Iminoaspartate. L-Aspartate + Oxygen <=> Iminoaspartate + Hydrogen peroxide (R00481, EC 1.4.3.16). Catalysed by L-aspartate oxidase: nadB (DR90_1077).
2) Iminoaspartate => Quinolinate. Quinolinate + 2 H2O + Orthophosphate <=> Iminoaspartate + Glycerone phosphate (R04292, EC 2.5.1.72). Catalysed by quinolinate synthase: nadA (DR90_1078).
3) Quinolinate => Nicotinate D-ribonucleotide. Nicotinate D-ribonucleotide + Diphosphate + CO2 <=> Quinolinate + 5-Phospho-alpha-D-ribose 1-diphosphate (R03348, EC 2.4.2.19). Catalysed by nicotinate-nucleotide pyrophosphorylase (carboxylating): nadC (DR90_1080).
4) Nicotinate D-ribonucleotide => Deamino-NAD+. ATP + Nicotinate D-ribonucleotide <=> Diphosphate + Deamino-NAD+ (R03005, EC 2.7.7.18). Catalysed by nicotinate-nucleotide adenylyltransferase: nadD (DR90_1734).
5) Deamino-NAD+ => NAD+. ATP + Deamino-NAD+ + L-Glutamine + H2O <=> AMP + Diphosphate + NAD+ + L-Glutamate (R00257, EC 6.3.5.1). Catalysed by NAD+ synthase (glutamine-hydrolysing): nadE (DR90_1568).

Coenzyme A biosynthesis, pantothenate => CoA (module M00120, complete in this genome):
1) Pantothenate => D-4'-Phosphopantothenate. ATP + Pantothenate <=> ADP + D-4'-Phosphopantothenate (R03018, EC 2.7.1.33). Catalysed by type III pantothenate kinase: coaX (DR90_1633).
2) D-4'-Phosphopantothenate => (R)-4'-Phosphopantothenoyl-L-cysteine. CTP + D-4'-Phosphopantothenate + L-Cysteine <=> CMP + Diphosphate + (R)-4'-Phosphopantothenoyl-L-cysteine (R04231, EC 6.3.2.5). Catalysed by phosphopantothenoylcysteine decarboxylase / phosphopantothenate---cysteine ligase: coaBC (DR90_535).
3) (R)-4'-Phosphopantothenoyl-L-cysteine => Pantetheine 4'-phosphate. (R)-4'-Phosphopantothenoyl-L-cysteine <=> Pantetheine 4'-phosphate + CO2 (R03269, EC 4.1.1.36). Catalysed by phosphopantothenoylcysteine decarboxylase / phosphopantothenate---cysteine ligase: coaBC.
4) Pantetheine 4'-phosphate => Dephospho-CoA. ATP + Pantetheine 4'-phosphate <=> Diphosphate + Dephospho-CoA (R03035, EC 2.7.7.3). Catalysed by pantetheine-phosphate adenylyltransferase: coaD (DR90_247).
5) Dephospho-CoA => CoA. ATP + Dephospho-CoA <=> ADP + CoA (R00130, EC 2.7.1.24). Catalysed by dephospho-CoA kinase: coaE (DR90_1786).

Biotin biosynthesis, pimeloyl-ACP/CoA => biotin (module M00123, complete in this genome):
1) Pimeloyl-[acyl-carrier protein] => 8-Amino-7-oxononanoate. Pimeloyl-[acyl-carrier protein] + L-Alanine <=> 8-Amino-7-oxononanoate + Acyl-carrier protein + CO2 (R10124, EC 2.3.1.47). Catalysed by 8-amino-7-oxononanoate synthase: DR90_1741.
2) New starting compound: Pimeloyl-CoA => 8-Amino-7-oxononanoate. Pimeloyl-CoA + L-Alanine <=> 8-Amino-7-oxononanoate + CoA + CO2 (R03210, EC 2.3.1.47). Catalysed by 8-amino-7-oxononanoate synthase: DR90_1741.
3) 8-Amino-7-oxononanoate => 7,8-Diaminononanoate. S-Adenosyl-L-methionine + 8-Amino-7-oxononanoate <=> S-Adenosyl-4-methylthio-2-oxobutanoate + 7,8-Diaminononanoate (R03231, EC 2.6.1.62). Catalysed by adenosylmethionine---8-amino-7-oxononanoate aminotransferase: bioA (DR90_1742).
4) 7,8-Diaminononanoate => Dethiobiotin. ATP + 7,8-Diaminononanoate + CO2 <=> ADP + Orthophosphate + Dethiobiotin (R03182, EC 6.3.3.3). Catalysed by dethiobiotin synthetase: bioD (DR90_1739).
5) Dethiobiotin => Biotin. Dethiobiotin + Sulfur donor + 2 S-Adenosyl-L-methionine + 2 e- + 2 H+ <=> Biotin + 2 L-Methionine + 2 5'-Deoxyadenosine (R01078, EC 2.8.1.6). Catalysed by biotin synthase: bioB (DR90_1486).

Molybdenum cofactor biosynthesis, GTP => molybdenum cofactor (module M00880, complete in this genome):
1) GTP => (8S)-3',8-Cyclo-7,8-dihydroguanosine 5'-triphosphate. GTP + S-Adenosyl-L-methionine + Reduced acceptor <=> (8S)-3',8-Cyclo-7,8-dihydroguanosine 5'-triphosphate + 5'-Deoxyadenosine + L-Methionine + Acceptor (R09394, EC 4.1.99.22). Catalysed by GTP 3',8-cyclase: moaA (DR90_1174).
2) (8S)-3',8-Cyclo-7,8-dihydroguanosine 5'-triphosphate => Precursor Z. (8S)-3',8-Cyclo-7,8-dihydroguanosine 5'-triphosphate + H2O <=> Precursor Z + Diphosphate (R11372, EC 4.6.1.17). Catalysed by cyclic pyranopterin monophosphate synthase: moaC (DR90_1178).
3) Precursor Z => Molybdopterin. Precursor Z + 2 Thiocarboxy-[sulfur-carrier protein] <=> Molybdopterin + 2 Sulfur-carrier protein (R09395, EC 2.8.1.12). Catalysed by molybdopterin synthase catalytic subunit: DR90_1180.
4) Molybdopterin => Adenylated molybdopterin. ATP + Molybdopterin <=> Diphosphate + Adenylated molybdopterin (R09726, EC 2.7.7.75). Catalysed by molybdopterin adenylyltransferase: moaB (DR90_1176).
5) Adenylated molybdopterin => Molybdoenzyme molybdenum cofactor. Adenylated molybdopterin + Molybdate <=> Molybdoenzyme molybdenum cofactor + AMP + H2O (R09735, EC 2.10.1.1). Catalysed by molybdopterin molybdotransferase: DR90_1185.

Adenine ribonucleotide biosynthesis, IMP => ADP,ATP (module M00049, complete in this genome):
1) IMP => N6-(1,2-Dicarboxyethyl)-AMP. GTP + IMP + L-Aspartate <=> GDP + Orthophosphate + N6-(1,2-Dicarboxyethyl)-AMP (R01135, EC 6.3.4.4). Catalysed by adenylosuccinate synthase: purA (DR90_1067).
2) N6-(1,2-Dicarboxyethyl)-AMP => AMP. N6-(1,2-Dicarboxyethyl)-AMP <=> Fumarate + AMP (R01083, EC 4.3.2.2). Catalysed by adenylosuccinate lyase: purB (DR90_1327).
3) AMP => ADP. ATP + AMP <=> 2 ADP (R00127, EC 2.7.4.3). Catalysed by adenylate kinase: DR90_684.
4) ADP => ATP. ATP + NDP <=> ADP + Nucleoside triphosphate (R00331, EC 2.7.4.6). Catalysed by nucleoside-diphosphate kinase: ndk.

Lipoic acid biosynthesis, plants and bacteria, octanoyl-ACP => dihydrolipoyl-E2/H (module M00881, complete in this genome):
1) Octanoyl-[acp] => [Lipoyl-carrier protein E2]-N6-octanoyl-L-lysine. Octanoyl-[acp] + Lipoyl-carrier protein E2 <=> [Lipoyl-carrier protein E2]-N6-octanoyl-L-lysine + Acyl-carrier protein (R12427, EC 2.3.1.181). Catalysed by lipoyl(octanoyl) transferase: lipB (DR90_756).
2) [Lipoyl-carrier protein E2]-N6-octanoyl-L-lysine => Enzyme N6-(dihydrolipoyl)lysine. [Lipoyl-carrier protein E2]-N6-octanoyl-L-lysine + [Fe-S] cluster scaffold protein carrying a [4Fe-4S]2+ cluster + 2 S-Adenosyl-L-methionine + 2 Reduced [2Fe-2S] ferredoxin + 8 H+ <=> Enzyme N6-(dihydrolipoyl)lysine + [Fe-S] cluster scaffold protein + 2 Hydrogen sulfide + 4 Fe2+ + 2 L-Methionine + 2 5'-Deoxyadenosine + 2 Oxidized [2Fe-2S] ferredoxin (R12423, EC 2.8.1.8). Catalysed by lipoyl synthase: lipA (DR90_1582).
3) From the substrate of step 1: Octanoyl-[acp] => [Glycine cleavage system H]-N6-octanoyl-L-lysine. Octanoyl-[acp] + Glycine cleavage system H <=> [Glycine cleavage system H]-N6-octanoyl-L-lysine + Acyl-carrier protein (R12428, EC 2.3.1.181). Catalysed by lipoyl(octanoyl) transferase: lipB.
4) [Glycine cleavage system H]-N6-octanoyl-L-lysine => Dihydrolipoylprotein. [Glycine cleavage system H]-N6-octanoyl-L-lysine + [Fe-S] cluster scaffold protein carrying a [4Fe-4S]2+ cluster + 2 S-Adenosyl-L-methionine + 2 Reduced [2Fe-2S] ferredoxin + 8 H+ <=> Dihydrolipoylprotein + [Fe-S] cluster scaffold protein + 2 Hydrogen sulfide + 4 Fe2+ + 2 L-Methionine + 2 5'-Deoxyadenosine + 2 Oxidized [2Fe-2S] ferredoxin (R12424, EC 2.8.1.8). Catalysed by lipoyl synthase: lipA.

Glutathione biosynthesis, glutamate => glutathione (module M00118, complete in this genome):
1) L-Glutamate => gamma-L-Glutamyl-L-cysteine. ATP + L-Glutamate + L-Cysteine <=> ADP + Orthophosphate + gamma-L-Glutamyl-L-cysteine (R00894, EC 6.3.2.2). Catalysed by glutamate---cysteine ligase: gshA (DR90_43).
2) gamma-L-Glutamyl-L-cysteine => Glutathione. ATP + gamma-L-Glutamyl-L-cysteine + Glycine <=> ADP + Orthophosphate + Glutathione (R00497, EC 6.3.2.3). Catalysed by glutathione synthase: gshB (DR90_1625).

Pimeloyl-ACP biosynthesis, BioC-BioH pathway, malonyl-ACP => pimeloyl-ACP (module M00572, partly present):
1) Malonyl-[acyl-carrier protein] => Malonyl-[acp] methyl ester. S-Adenosyl-L-methionine + Malonyl-[acyl-carrier protein] <=> S-Adenosyl-L-homocysteine + Malonyl-[acp] methyl ester (R09543, EC 2.1.1.197). Catalysed by malonyl-CoA O-methyltransferase: DR90_1740.
2) Malonyl-[acp] methyl ester => 3-Ketoglutaryl-[acp] methyl ester. Malonyl-[acp] methyl ester + Malonyl-[acyl-carrier protein] <=> 3-Ketoglutaryl-[acp] methyl ester + CO2 + Acyl-carrier protein (R10115, EC 2.3.1.179, 2.3.1.41). Catalysed by 3-oxoacyl-[acyl-carrier-protein] synthase I: DR90_1683; 3-oxoacyl-[acyl-carrier-protein] synthase II: fabF (DR90_130).
3) 3-Ketoglutaryl-[acp] methyl ester => 3-Hydroxyglutaryl-[acp] methyl ester. 3-Ketoglutaryl-[acp] methyl ester + NADPH + H+ <=> 3-Hydroxyglutaryl-[acp] methyl ester + NADP+ (R10116, EC 1.1.1.100). Catalysed by 3-oxoacyl-[acyl-carrier protein] reductase: DR90_1447, fabG (DR90_391).
4) 3-Hydroxyglutaryl-[acp] methyl ester => Enoylglutaryl-[acp] methyl ester. 3-Hydroxyglutaryl-[acp] methyl ester <=> Enoylglutaryl-[acp] methyl ester + H2O (R10117, EC 4.2.1.59). Catalysed by 3-hydroxyacyl-[acyl-carrier-protein] dehydratase: fabZ (DR90_1374).
5) Enoylglutaryl-[acp] methyl ester => Glutaryl-[acp] methyl ester. Enoylglutaryl-[acp] methyl ester + NADPH + H+ <=> Glutaryl-[acp] methyl ester + NADP+ (R10118, EC 1.3.1.10). Catalysed by enoyl-[acyl-carrier protein] reductase I: DR90_823.
6) Glutaryl-[acp] methyl ester => 3-Ketopimeloyl-[acp] methyl ester. Glutaryl-[acp] methyl ester + Malonyl-[acyl-carrier protein] <=> 3-Ketopimeloyl-[acp] methyl ester + CO2 + Acyl-carrier protein (R10119, EC 2.3.1.179, 2.3.1.41). Catalysed by 3-oxoacyl-[acyl-carrier-protein] synthase I: DR90_1683; 3-oxoacyl-[acyl-carrier-protein] synthase II: fabF.
7) 3-Ketopimeloyl-[acp] methyl ester => 3-Hydroxypimeloyl-[acp] methyl ester. 3-Ketopimeloyl-[acp] methyl ester + NADPH + H+ <=> 3-Hydroxypimeloyl-[acp] methyl ester + NADP+ (R10120, EC 1.1.1.100). Catalysed by 3-oxoacyl-[acyl-carrier protein] reductase: DR90_1447, fabG.
8) 3-Hydroxypimeloyl-[acp] methyl ester => Enoylpimeloyl-[acp] methyl ester. 3-Hydroxypimeloyl-[acp] methyl ester <=> Enoylpimeloyl-[acp] methyl ester + H2O (R10121, EC 4.2.1.59). Catalysed by 3-hydroxyacyl-[acyl-carrier-protein] dehydratase: fabZ.
9) Enoylpimeloyl-[acp] methyl ester => Pimeloyl-[acyl-carrier protein] methyl ester. Enoylpimeloyl-[acp] methyl ester + NADPH + H+ <=> Pimeloyl-[acyl-carrier protein] methyl ester + NADP+ (R10122, EC 1.3.1.10). Catalysed by enoyl-[acyl-carrier protein] reductase I: DR90_823.
10) Pimeloyl-[acyl-carrier protein] methyl ester => Pimeloyl-[acyl-carrier protein]. Reaction R09725. No gene is listed for this step.

Riboflavin biosynthesis, plants and bacteria, GTP => riboflavin/FMN/FAD (module M00125, partly present):
1) GTP => 2,5-Diamino-6-(5-phospho-D-ribosylamino)pyrimidin-4(3H)-one. GTP + 4 H2O <=> Formate + 2,5-Diamino-6-(5-phospho-D-ribosylamino)pyrimidin-4(3H)-one + 2 Orthophosphate (R00425, EC 3.5.4.25). Catalysed by GTP cyclohydrolase II: ribA (DR90_515); 3,4-dihydroxy 2-butanone 4-phosphate synthase / GTP cyclohydrolase II: ribB (DR90_90).
2) 2,5-Diamino-6-(5-phospho-D-ribosylamino)pyrimidin-4(3H)-one => 5-Amino-6-(5'-phosphoribosylamino)uracil. 2,5-Diamino-6-(5-phospho-D-ribosylamino)pyrimidin-4(3H)-one + H2O <=> 5-Amino-6-(5'-phosphoribosylamino)uracil + Ammonia (R03459, EC 3.5.4.26). Catalysed by diaminohydroxyphosphoribosylaminopyrimidine deaminase / 5-amino-6-(5-phosphoribosylamino)uracil reductase: ribD (DR90_82).
3) 5-Amino-6-(5'-phosphoribosylamino)uracil => 5-Amino-6-(5'-phospho-D-ribitylamino)uracil. 5-Amino-6-(5'-phospho-D-ribitylamino)uracil + NADP+ <=> 5-Amino-6-(5'-phosphoribosylamino)uracil + NADPH + H+ (R03458, EC 1.1.1.193). Catalysed by diaminohydroxyphosphoribosylaminopyrimidine deaminase / 5-amino-6-(5-phosphoribosylamino)uracil reductase: ribD.
4) 5-Amino-6-(5'-phospho-D-ribitylamino)uracil => 5-Amino-6-(1-D-ribitylamino)uracil. Reaction R07280. No gene is listed for this step.
5) New starting compound: D-Ribulose 5-phosphate => L-3,4-Dihydroxybutan-2-one 4-phosphate. D-Ribulose 5-phosphate <=> L-3,4-Dihydroxybutan-2-one 4-phosphate + Formate (R07281, EC 4.1.99.12). Catalysed by 3,4-dihydroxy 2-butanone 4-phosphate synthase / GTP cyclohydrolase II: ribB.
6) 5-Amino-6-(1-D-ribitylamino)uracil + L-3,4-Dihydroxybutan-2-one 4-phosphate => 6,7-Dimethyl-8-(D-ribityl)lumazine. 5-Amino-6-(1-D-ribitylamino)uracil + L-3,4-Dihydroxybutan-2-one 4-phosphate <=> 6,7-Dimethyl-8-(D-ribityl)lumazine + 2 H2O + Orthophosphate (R04457, EC 2.5.1.78). Catalysed by 6,7-dimethyl-8-ribityllumazine synthase: ribH (DR90_176).
7) 6,7-Dimethyl-8-(D-ribityl)lumazine => Riboflavin. 2 6,7-Dimethyl-8-(D-ribityl)lumazine <=> Riboflavin + 5-Amino-6-(1-D-ribitylamino)uracil (R00066, EC 2.5.1.9). Catalysed by riboflavin synthase: ribE (DR90_83).
8) Riboflavin => FMN. ATP + Riboflavin <=> ADP + FMN (R00549, EC 2.7.1.26). Catalysed by riboflavin kinase / FMN adenylyltransferase: ribF (DR90_1563).
9) FMN => FAD. ATP + FMN <=> Diphosphate + FAD (R00161, EC 2.7.7.2). Catalysed by riboflavin kinase / FMN adenylyltransferase: ribF.

Ubiquinone biosynthesis, prokaryotes, chorismate (+ polyprenyl-PP) => ubiquinol (module M00117, partly present):
1) Chorismate <=> 4-Hydroxybenzoate. 4-Hydroxybenzoate + Pyruvate <=> Chorismate (R01302, EC 4.1.3.40). Catalysed by chorismate lyase: DR90_326.
2) 4-Hydroxybenzoate + all-trans-Polyprenyl diphosphate => 4-Hydroxy-3-polyprenylbenzoate. all-trans-Polyprenyl diphosphate + 4-Hydroxybenzoate <=> 4-Hydroxy-3-polyprenylbenzoate + Diphosphate (R05000, EC 2.5.1.39). Catalysed by 4-hydroxybenzoate polyprenyltransferase: ubiA (DR90_584).
3) 4-Hydroxy-3-polyprenylbenzoate => 2-Polyprenylphenol. Reaction R04985. No gene is listed for this step.
4) 2-Polyprenylphenol => 2-Polyprenyl-6-hydroxyphenol. 2-Polyprenylphenol + NADPH + H+ + Oxygen <=> 2-Polyprenyl-6-hydroxyphenol + NADP+ + H2O (R08768, EC 1.14.13.240). Catalysed by 2-polyprenylphenol 6-hydroxylase: DR90_816.
5) 2-Polyprenyl-6-hydroxyphenol => 2-Polyprenyl-6-methoxyphenol. 2-Polyprenyl-6-hydroxyphenol + S-Adenosyl-L-methionine <=> 2-Polyprenyl-6-methoxyphenol + S-Adenosyl-L-homocysteine (R08769, EC 2.1.1.222). Catalysed by 2-polyprenyl-6-hydroxyphenyl methylase / 3-demethylubiquinone-9 3-methyltransferase: ubiG (DR90_147).
6) 2-Polyprenyl-6-methoxyphenol => 2-Methoxy-6-all-trans-polyprenyl-1,4-benzoquinol. 2-Polyprenyl-6-methoxyphenol + Oxygen <=> 2-Methoxy-6-all-trans-polyprenyl-1,4-benzoquinol + H2O (R12658, EC 1.14.13.-). Catalysed by 2-octaprenyl-6-methoxyphenol hydroxylase: DR90_658.
7) 2-Methoxy-6-all-trans-polyprenyl-1,4-benzoquinol => 5-Methoxy-2-methyl-3-(all-trans-polyprenyl)benzene-1,4-diol. S-Adenosyl-L-methionine + 2-Methoxy-6-all-trans-polyprenyl-1,4-benzoquinol <=> S-Adenosyl-L-homocysteine + 5-Methoxy-2-methyl-3-(all-trans-polyprenyl)benzene-1,4-diol (R09737, EC 2.1.1.201). Catalysed by demethylmenaquinone methyltransferase / 2-methoxy-6-polyprenyl-1,4-benzoquinol methylase: ubiE (DR90_1292).
8) 5-Methoxy-2-methyl-3-(all-trans-polyprenyl)benzene-1,4-diol => 3-Demethylubiquinol. Reaction R12067. No gene is listed for this step.
9) 3-Demethylubiquinol => Ubiquinol. S-Adenosyl-L-methionine + 3-Demethylubiquinol <=> S-Adenosyl-L-homocysteine + Ubiquinol (R12657, EC 2.1.1.64). Catalysed by 2-polyprenyl-6-hydroxyphenyl methylase / 3-demethylubiquinone-9 3-methyltransferase: ubiG.

Tetrahydrofolate biosynthesis, mediated by ribA and trpF, GTP => THF (module M00840, partly present):
1) GTP => 2,5-Diamino-6-(5-phospho-D-ribosylamino)pyrimidin-4(3H)-one. Reaction R00425 (ribA, ribB), as in step 1 of module M00125.
2) 2,5-Diamino-6-(5-phospho-D-ribosylamino)pyrimidin-4(3H)-one => Dihydroneopterin phosphate. Reaction R11072. No gene is listed for this step.
3) Dihydroneopterin phosphate => 7,8-Dihydroneopterin. Reaction R04621. No gene is listed for this step.
4) 7,8-Dihydroneopterin => 6-(Hydroxymethyl)-7,8-dihydropterin. 7,8-Dihydroneopterin <=> Glycolaldehyde + 6-(Hydroxymethyl)-7,8-dihydropterin (R03504, EC 4.1.2.25). Catalysed by 7,8-dihydroneopterin aldolase/epimerase/oxygenase: folB (DR90_989).
5) 6-(Hydroxymethyl)-7,8-dihydropterin => 6-Hydroxymethyl-7,8-dihydropterin diphosphate. ATP + 6-(Hydroxymethyl)-7,8-dihydropterin <=> AMP + 6-Hydroxymethyl-7,8-dihydropterin diphosphate (R03503, EC 2.7.6.3). Catalysed by 2-amino-4-hydroxy-6-hydroxymethyldihydropteridine diphosphokinase: folK (DR90_139).
6) From the product of step 4: 6-(Hydroxymethyl)-7,8-dihydropterin => Dihydropteroate. 6-(Hydroxymethyl)-7,8-dihydropterin + 4-Aminobenzoate <=> Dihydropteroate + H2O (R03066, EC 2.5.1.15). Catalysed by dihydropteroate synthase: folP (DR90_1250).
7) From the product of step 5: 6-Hydroxymethyl-7,8-dihydropterin diphosphate => Dihydropteroate. 6-Hydroxymethyl-7,8-dihydropterin diphosphate + 4-Aminobenzoate <=> Diphosphate + Dihydropteroate (R03067, EC 2.5.1.15). Catalysed by dihydropteroate synthase: folP.
8) Dihydropteroate => Dihydrofolate. ATP + Dihydropteroate + L-Glutamate <=> ADP + Orthophosphate + Dihydrofolate (R02237, EC 6.3.2.12, 6.3.2.17). Catalysed by dihydrofolate synthase / folylpolyglutamate synthase: folC (DR90_508).
9) Dihydrofolate <=> Tetrahydrofolate. Tetrahydrofolate + NAD+ <=> Dihydrofolate + NADH + H+ (R00936, EC 1.5.1.3). Catalysed by dihydrofolate reductase: DR90_441. Alternatively: Tetrahydrofolate + NADP+ <=> Dihydrofolate + NADPH + H+ (R00939, EC 1.5.1.3). Catalysed by dihydrofolate reductase: DR90_441.

Thiamine biosynthesis, prokaryotes, AIR (+ DXP/tyrosine) => TMP/TPP (module M00127, partly present):
1) Sulfur-carrier protein => Adenylyl-[sulfur-carrier protein]. Reaction R07459. No gene is listed for this step.
2) Adenylyl-[sulfur-carrier protein] => Thiocarboxy-[sulfur-carrier protein]. [Enzyme]-S-sulfanylcysteine + Adenylyl-[sulfur-carrier protein] + Reduced acceptor <=> AMP + Thiocarboxy-[sulfur-carrier protein] + [Enzyme]-cysteine + Acceptor (R07461, EC 2.8.1.4). Catalysed by tRNA uracil 4-sulfurtransferase: thiI (DR90_1195).
3) New starting compound: L-Tyrosine => Iminoglycine. Reaction R10246. No gene is listed for this step.
4) 1-Deoxy-D-xylulose 5-phosphate + Iminoglycine + Thiocarboxy-[sulfur-carrier protein] => 2-[(2R,5Z)-2-Carboxy-4-methylthiazol-5(2H)-ylidene]ethyl phosphate. 1-Deoxy-D-xylulose 5-phosphate + Iminoglycine + Thiocarboxy-[sulfur-carrier protein] <=> 2-[(2R,5Z)-2-Carboxy-4-methylthiazol-5(2H)-ylidene]ethyl phosphate + Sulfur-carrier protein + 2 H2O (R10247, EC 2.8.1.10). Catalysed by thiazole synthase: thiG (DR90_525).
5) 2-[(2R,5Z)-2-Carboxy-4-methylthiazol-5(2H)-ylidene]ethyl phosphate => 2-(2-Carboxy-4-methylthiazol-5-yl)ethyl phosphate. Reaction R09977. No gene is listed for this step.
6) New starting compound: Aminoimidazole ribotide => 4-Amino-2-methyl-5-(phosphooxymethyl)pyrimidine. Aminoimidazole ribotide + S-Adenosyl-L-methionine <=> 4-Amino-2-methyl-5-(phosphooxymethyl)pyrimidine + 5'-Deoxyadenosine + L-Methionine + Formate + CO (R03472, EC 4.1.99.17). Catalysed by phosphomethylpyrimidine synthase: thiC (DR90_63).
7) 4-Amino-2-methyl-5-(phosphooxymethyl)pyrimidine => 4-Amino-5-hydroxymethyl-2-methylpyrimidine diphosphate. ATP + 4-Amino-2-methyl-5-(phosphooxymethyl)pyrimidine <=> ADP + 4-Amino-5-hydroxymethyl-2-methylpyrimidine diphosphate (R04509, EC 2.7.4.7). Catalysed by hydroxymethylpyrimidine/phosphomethylpyrimidine kinase: DR90_336.
8) 4-Amino-5-hydroxymethyl-2-methylpyrimidine diphosphate + 2-(2-Carboxy-4-methylthiazol-5-yl)ethyl phosphate => Thiamin monophosphate. 4-Amino-5-hydroxymethyl-2-methylpyrimidine diphosphate + 2-(2-Carboxy-4-methylthiazol-5-yl)ethyl phosphate <=> Thiamin monophosphate + Diphosphate + CO2 (R10712, EC 2.5.1.3). Catalysed by thiamine-phosphate pyrophosphorylase: DR90_908.
9) Thiamin monophosphate => Thiamin diphosphate. ATP + Thiamin monophosphate <=> ADP + Thiamin diphosphate (R00617, EC 2.7.4.16). Catalysed by thiamine-monophosphate kinase: thiL (DR90_174).

De novo pyrimidine biosynthesis, glutamine (+ PRPP) => UMP (module M00051, partly present):
1) L-Glutamine => Carbamoyl phosphate. 2 ATP + L-Glutamine + HCO3- + H2O <=> 2 ADP + Orthophosphate + L-Glutamate + Carbamoyl phosphate (R00575, EC 6.3.5.5). Catalysed by carbamoyl-phosphate synthase large subunit: carB (DR90_787); carbamoyl-phosphate synthase small subunit: carA (DR90_782).
2) Carbamoyl phosphate => N-Carbamoyl-L-aspartate. Carbamoyl phosphate + L-Aspartate <=> Orthophosphate + N-Carbamoyl-L-aspartate (R01397, EC 2.1.3.2). Catalysed by aspartate carbamoyltransferase catalytic subunit: pyrB (DR90_1500).
3) N-Carbamoyl-L-aspartate => (S)-Dihydroorotate. (S)-Dihydroorotate + H2O <=> N-Carbamoyl-L-aspartate (R01993, EC 3.5.2.3). Catalysed by dihydroorotase: DR90_1498, pyrC (DR90_590).
4) (S)-Dihydroorotate => Orotate. (S)-Dihydroorotate + Quinone <=> Orotate + Hydroquinone (R01868, EC 1.3.5.2). Catalysed by dihydroorotate dehydrogenase: pyrD (DR90_958).
5) Orotate + 5-Phospho-alpha-D-ribose 1-diphosphate => Orotidine 5'-phosphate. Orotidine 5'-phosphate + Diphosphate <=> Orotate + 5-Phospho-alpha-D-ribose 1-diphosphate (R01870, EC 2.4.2.10). Catalysed by orotate phosphoribosyltransferase: pyrE (DR90_1626).
6) Orotidine 5'-phosphate => UMP. Orotidine 5'-phosphate <=> UMP + CO2 (R00965, EC 4.1.1.23). Catalysed by orotidine-5'-phosphate decarboxylase: pyrF (DR90_1008).

Pyridoxal phosphate biosynthesis, erythrose-4P => pyridoxal-P (module M00124, partly present):
1) D-Erythrose 4-phosphate <=> 4-Phospho-D-erythronate. Reaction R01825. No gene is listed for this step.
2) 4-Phospho-D-erythronate <=> 2-Oxo-3-hydroxy-4-phosphobutanoate. 4-Phospho-D-erythronate + NAD+ <=> 2-Oxo-3-hydroxy-4-phosphobutanoate + NADH + H+ (R04210, EC 1.1.1.290). Catalysed by erythronate-4-phosphate dehydrogenase: DR90_1495.
3) 2-Oxo-3-hydroxy-4-phosphobutanoate <=> O-Phospho-4-hydroxy-L-threonine. O-Phospho-4-hydroxy-L-threonine + 2-Oxoglutarate <=> 2-Oxo-3-hydroxy-4-phosphobutanoate + L-Glutamate (R05085, EC 2.6.1.52). Catalysed by phosphoserine aminotransferase: serC (DR90_710).
4) O-Phospho-4-hydroxy-L-threonine => 2-Amino-3-oxo-4-phosphonooxybutyrate. O-Phospho-4-hydroxy-L-threonine + NAD+ <=> 2-Amino-3-oxo-4-phosphonooxybutyrate + NADH + H+ (R05681, EC 1.1.1.262). Catalysed by 4-hydroxythreonine-4-phosphate dehydrogenase: pdxA (DR90_863).
5) 2-Amino-3-oxo-4-phosphonooxybutyrate => 3-Amino-2-oxopropyl phosphate. 2-Amino-3-oxo-4-phosphonooxybutyrate <=> 3-Amino-2-oxopropyl phosphate + CO2 (R07406, EC 1.1.1.262). Catalysed by 4-hydroxythreonine-4-phosphate dehydrogenase: pdxA.
6) 3-Amino-2-oxopropyl phosphate => Pyridoxine phosphate. 3-Amino-2-oxopropyl phosphate + 1-Deoxy-D-xylulose 5-phosphate <=> Pyridoxine phosphate + Orthophosphate + 2 H2O (R05838, EC 2.6.99.2). Catalysed by pyridoxine 5-phosphate synthase: pdxJ (DR90_262).
7) Pyridoxine phosphate => Pyridoxal phosphate. Pyridoxine phosphate + Oxygen <=> Hydrogen peroxide + Pyridoxal phosphate (R00278, EC 1.4.3.5). Catalysed by pyridoxamine 5'-phosphate oxidase: pdxH (DR90_1236).

Pantothenate biosynthesis, valine/L-aspartate => pantothenate (module M00119, partly present):
1) L-Valine <=> 3-Methyl-2-oxobutanoic acid. L-Valine + 2-Oxoglutarate <=> 3-Methyl-2-oxobutanoic acid + L-Glutamate (R01214, EC 2.6.1.42). Catalysed by branched-chain amino acid aminotransferase: ilvE (DR90_771).
2) 3-Methyl-2-oxobutanoic acid => 2-Dehydropantoate. 5,10-Methylenetetrahydrofolate + 3-Methyl-2-oxobutanoic acid + H2O <=> Tetrahydrofolate + 2-Dehydropantoate (R01226, EC 2.1.2.11). Catalysed by 3-methyl-2-oxobutanoate hydroxymethyltransferase: panB (DR90_140).
3) 2-Dehydropantoate => (R)-Pantoate. Reaction R02472. No gene is listed for this step.
4) New starting compound: L-Aspartate => beta-Alanine. L-Aspartate <=> beta-Alanine + CO2 (R00489, EC 4.1.1.11). Catalysed by aspartate 1-decarboxylase: panD (DR90_1023).
5) (R)-Pantoate + beta-Alanine => Pantothenate. ATP + (R)-Pantoate + beta-Alanine <=> AMP + Diphosphate + Pantothenate (R02473, EC 6.3.2.1). Catalysed by pantoate--beta-alanine ligase: panC (DR90_141).

C1-unit interconversion, prokaryotes (module M00140, partly present):
1) Tetrahydrofolate => 5,10-Methylenetetrahydrofolate. 5,10-Methylenetetrahydrofolate + Glycine + H2O <=> Tetrahydrofolate + L-Serine (R00945, EC 2.1.2.1). Catalysed by glycine hydroxymethyltransferase: glyA2 (DR90_325).
2) 5,10-Methylenetetrahydrofolate <=> 5,10-Methenyltetrahydrofolate. 5,10-Methylenetetrahydrofolate + NADP+ <=> 5,10-Methenyltetrahydrofolate + NADPH (R01220, EC 1.5.1.5). Catalysed by methylenetetrahydrofolate dehydrogenase (NADP+) / methenyltetrahydrofolate cyclohydrolase: DR90_853.
3) 5,10-Methenyltetrahydrofolate <=> 10-Formyltetrahydrofolate. 5,10-Methenyltetrahydrofolate + H2O <=> 10-Formyltetrahydrofolate + H+ (R01655, EC 3.5.4.9). Catalysed by methylenetetrahydrofolate dehydrogenase (NADP+) / methenyltetrahydrofolate cyclohydrolase: DR90_853.
4) 10-Formyltetrahydrofolate => Tetrahydrofolate. Reaction R00943. No gene is listed for this step.

Further reactions:
Demethylmenaquinol => Menaquinol. Demethylmenaquinol + S-Adenosyl-L-methionine <=> Menaquinol + S-Adenosyl-L-homocysteine (R09736, EC 2.1.1.163). Catalysed by demethylmenaquinone methyltransferase / 2-methoxy-6-polyprenyl-1,4-benzoquinol methylase: ubiE.
Coproporphyrin III => Fe-coproporphyrin III. Fe-coproporphyrin III + 2 H+ <=> Coproporphyrin III + Fe2+ (R11329, EC 4.99.1.9). Catalysed by protoporphyrin/coproporphyrin ferrochelatase: hemH.
D-Glucose 1-phosphate => UDP-glucose. UTP + D-Glucose 1-phosphate <=> Diphosphate + UDP-glucose (R00289, EC 2.7.7.9). Catalysed by UTP--glucose-1-phosphate uridylyltransferase: galU (DR90_160).
UDP-glucose => UDP-glucuronate. UDP-glucose + H2O + 2 NAD+ <=> UDP-glucuronate + 2 NADH + 2 H+ (R00286, EC 1.1.1.22). Catalysed by UDPglucose 6-dehydrogenase: DR90_162.
8-Amino-7-(carboxyamino)nonanoate => Dethiobiotin. 8-Amino-7-(carboxyamino)nonanoate + ATP <=> Dethiobiotin + ADP + Orthophosphate (R12934, EC 6.3.3.3). Catalysed by dethiobiotin synthetase: bioD.
Chorismate => 4-Amino-4-deoxychorismate. Chorismate + L-Glutamine <=> 4-Amino-4-deoxychorismate + L-Glutamate (R01716, EC 2.6.1.85). Catalysed by para-aminobenzoate synthetase component I: DR90_1684.
4-Amino-4-deoxychorismate => 4-Aminobenzoate. 4-Amino-4-deoxychorismate <=> 4-Aminobenzoate + Pyruvate (R05553, EC 4.1.3.38). Catalysed by 4-amino-4-deoxychorismate lyase: DR90_1670.
Phylloquinone => Phylloquinol. Phylloquinone + NADH + H+ <=> Phylloquinol + NAD+ (R03816, EC 1.6.5.2). Catalysed by NAD(P)H dehydrogenase (quinone): DR90_434.
GTP => 7,8-Dihydroneopterin 3'-triphosphate. GTP + H2O <=> 7,8-Dihydroneopterin 3'-triphosphate + Formate (R00424, EC 3.5.4.16). Catalysed by GTP cyclohydrolase IA: folE (DR90_822).
7,8-Dihydroneopterin 3'-triphosphate => 6-Pyruvoyltetrahydropterin. 7,8-Dihydroneopterin 3'-triphosphate <=> 6-Pyruvoyltetrahydropterin + Triphosphate (R04286, EC 4.2.3.12). Catalysed by 6-pyruvoyltetrahydropterin/6-carboxytetrahydropterin synthase: DR90_975.
4-Methyl-5-(2-phosphooxyethyl)thiazole + 4-Amino-5-hydroxymethyl-2-methylpyrimidine diphosphate => Thiamin monophosphate. 4-Amino-5-hydroxymethyl-2-methylpyrimidine diphosphate + 4-Methyl-5-(2-phosphooxyethyl)thiazole <=> Diphosphate + Thiamin monophosphate (R03223, EC 2.5.1.3). Catalysed by thiamine-phosphate pyrophosphorylase: DR90_908.
Menaquinone => Menaquinol. Menaquinone + H+ + NADH <=> Menaquinol + NAD+ (R02964, EC 1.6.5.2). Catalysed by NAD(P)H dehydrogenase (quinone): DR90_434.
NAD+ => NADP+. ATP + NAD+ <=> ADP + NADP+ (R00104, EC 2.7.1.23). Catalysed by NAD+ kinase: DR90_1297.
Dihydrofolate <=> Folate. Dihydrofolate + NAD+ <=> Folate + NADH + H+ (R02235, EC 1.5.1.3). Catalysed by dihydrofolate reductase: DR90_441.
Folate => Tetrahydrofolate. Tetrahydrofolate + 2 NAD+ <=> Folate + 2 NADH + 2 H+ (R00937, EC 1.5.1.3). Catalysed by dihydrofolate reductase: DR90_441.
Tetrahydrofolate <=> THF-L-glutamate. ATP + Tetrahydrofolate + L-Glutamate <=> ADP + Orthophosphate + THF-L-glutamate (R00942, EC 6.3.2.17). Catalysed by dihydrofolate synthase / folylpolyglutamate synthase: folC.
Folate => Tetrahydrofolate. Tetrahydrofolate + 2 NADP+ <=> Folate + 2 NADPH + 2 H+ (R00940, EC 1.5.1.3). Catalysed by dihydrofolate reductase: DR90_441.
Dihydrofolate <=> Folate. Dihydrofolate + NADP+ <=> Folate + NADPH + H+ (R02236, EC 1.5.1.3). Catalysed by dihydrofolate reductase: DR90_441.
4-Amino-5-hydroxymethyl-2-methylpyrimidine => 4-Amino-2-methyl-5-(phosphooxymethyl)pyrimidine. ATP + 4-Amino-5-hydroxymethyl-2-methylpyrimidine <=> ADP + 4-Amino-2-methyl-5-(phosphooxymethyl)pyrimidine (R03471, EC 2.7.1.49). Catalysed by hydroxymethylpyrimidine/phosphomethylpyrimidine kinase: DR90_336.
Enzyme N6-(dihydrolipoyl)lysine <=> Enzyme N6-(lipoyl)lysine. Enzyme N6-(dihydrolipoyl)lysine + NAD+ <=> Enzyme N6-(lipoyl)lysine + NADH + H+ (R07618, EC 1.8.1.4). Catalysed by dihydrolipoyl dehydrogenase: lpdA (DR90_10).
L-Methionine => S-Adenosyl-L-methionine. Orthophosphate + Diphosphate + S-Adenosyl-L-methionine <=> ATP + L-Methionine + H2O (R00177, EC 2.5.1.6). Catalysed by S-adenosylmethionine synthetase: metK (DR90_1277).
Nicotinate => Nicotinate D-ribonucleotide. Nicotinate D-ribonucleotide + Diphosphate + ADP + Orthophosphate <=> Nicotinate + 5-Phospho-alpha-D-ribose 1-diphosphate + ATP + H2O + H+ (R01724, EC 6.3.4.21). Catalysed by nicotinate phosphoribosyltransferase: pncB (DR90_757).
Biopterin => Tetrahydrobiopterin. Tetrahydrobiopterin + 2 NADP+ <=> Biopterin + 2 NADPH + 2 H+ (R01812, EC 1.5.1.33). Catalysed by pteridine reductase: DR90_1454.
3-(4-Hydroxyphenyl)pyruvate => Homogentisate. 3-(4-Hydroxyphenyl)pyruvate + Oxygen <=> Homogentisate + CO2 (R02521, EC 1.13.11.27). Catalysed by 4-hydroxyphenylpyruvate dioxygenase: DR90_883.
L-Cysteine => [Enzyme]-S-sulfanylcysteine. [Enzyme]-cysteine + L-Cysteine <=> [Enzyme]-S-sulfanylcysteine + L-Alanine (R07460, EC 2.8.1.7). Catalysed by cysteine desulfurase: iscS (DR90_1311).
Biopterin => 7,8-Dihydrobiopterin. 7,8-Dihydrobiopterin + NADP+ <=> Biopterin + NADPH + H+ (R12644, EC 1.5.1.33). Catalysed by pteridine reductase: DR90_1454.
7,8-Dihydrobiopterin => Tetrahydrobiopterin. Tetrahydrobiopterin + NADP+ <=> 7,8-Dihydrobiopterin + NADPH + H+ (R11765, EC 1.5.1.3, 1.5.1.33). Catalysed by dihydrofolate reductase: DR90_441; pteridine reductase: DR90_1454.
THF-polyglutamate <=> THF-polyglutamate. ATP + THF-polyglutamate(n) + L-Glutamate <=> ADP + Orthophosphate + THF-polyglutamate(n+1) (R04241, EC 6.3.2.17). Catalysed by dihydrofolate synthase / folylpolyglutamate synthase: folC.

Modules complete in this genome:
Adenine ribonucleotide biosynthesis, IMP => ADP,ATP (M00049)
Pyrimidine ribonucleotide biosynthesis, UMP => UDP/UTP,CDP/CTP (M00052)
NAD biosynthesis, aspartate => quinolinate => NAD (M00115)
Glutathione biosynthesis, glutamate => glutathione (M00118)
Coenzyme A biosynthesis, pantothenate => CoA (M00120)
Heme biosynthesis, plants and bacteria, glutamate => heme (M00121)
Biotin biosynthesis, pimeloyl-ACP/CoA => biotin (M00123)
Siroheme biosynthesis, glutamyl-tRNA => siroheme (M00846)
Lipoic acid biosynthesis, plants and bacteria, octanoyl-ACP => dihydrolipoyl-E2/H (M00881)
Molybdenum cofactor biosynthesis, GTP => molybdenum cofactor (M00880)
